AGORA2 Streptococcus pneumoniae 357: Vitamin B12 metabolism
Organism: Streptococcus pneumoniae 357
10 reactions.

1. Cobinamide adenyltransferase (CBIAT), EC 2.5.1.17
   ATP + Cobinamide + H+ ⇌ Adenosyl cobinamide + triphosphate(5-)  (cytosol)
   MetaNetX MNXR81868

2. Adenosyl cobinamide kinase (ADOCBIK), EC 2.7.1.156
   Adenosyl cobinamide + ATP → Adenosyl cobinamide phosphate + ADP + H+  (cytosol)
   MetaNetX MNXR81559

3. Adenosyl cobinamide phosphate guanyltransferase (ACBIPGT), EC 2.7.1.156
   Adenosyl cobinamide phosphate + GTP + H+ → Adenosine-GDP-cobinamide + Diphosphate  (cytosol)
   MetaNetX MNXR356

4. Adenosylcobalamin 5-phosphate synthase (ADOCBLS), EC 3.1.3.73
   Adenosine-GDP-cobinamide + N1-(alpha-D-ribosyl)-5,6-dimethylbenzimidazole → Adenosylcobalamin + GMP + H+  (cytosol)
   MetaNetX MNXR81563

5. Oxygen Independent coproporphyrinogen-III oxidase (CPPPGO2), EC 1.3.99.22
   2 S-Adenosyl-L-methionine + Coproporphyrinogen III → 2 CO2 + 2 5-Deoxyadenosine + 2 L-methionine + Protoporphyrinogen IX  (cytosol)
   MetaNetX MNXR1273

6. protoporphyrinogen oxidase (anaerobic) (PPPGO3), EC 1.3.3.4
   3 Fumarate + Protoporphyrinogen IX → Protoporphyrin + 3 Succinate  (cytosol)
   MetaNetX MNXR69778

7. alpha-ribazole 5-phosphate phosphatase (RZ5PP), EC 3.1.3.-
   N1-(5-Phospho-alpha-D-ribosyl)-5,6-dimethylbenzimidazole + H2O → phosphate + N1-(alpha-D-ribosyl)-5,6-dimethylbenzimidazole  (cytosol)
   MetaNetX MNXR4671

8. uroporphyrinogen methyltransferase (UPP3MT), EC 2.1.1.107
   2 S-Adenosyl-L-methionine + Uroporphyrinogen III → 2 S-Adenosyl-L-homocysteine + dihydrosirohydrochlorin + H+  (cytosol)
   MetaNetX MNXR5286

9. sirohydrochlorin dehydrogenase (NAD) (SHCHD2), EC 1.3.1.76, 2.1.1.107
   dihydrosirohydrochlorin + NAD+ → H+ + NADH + sirohydrochlorin  (cytosol)
   MetaNetX MNXR69898

10. sirohydrochlorin ferrochelatase (SHCHF), EC 2.1.1.107, 1.3.1.76, 4.99.1.4
   Fe2+ + sirohydrochlorin → 3 H+ + Siroheme  (cytosol)
   MetaNetX MNXR69900